47715.1833 (emmamglass/ProbioticsAndWomensHealth): Methane metabolism
Organism: Lacticaseibacillus rhamnosus
7 reactions and 14 genes.
The model file names no subsystems; reactions are grouped by the subsystem or pathway that their identifiers have in BiGG, VMH, KEGG or MetaCyc, so a group may be only a fragment of its pathway.
Identifiers like msi:Msm_0974 are KEGG genes, often of other species, which seem to stand in for this genome's matching genes.

1. (2S)-Lactyl-2-Diphospho-5'-Guanosine:7,8-Didemethyl-8-Hydroxy-5-Deazariboflavin Lactylphosphotransferase (rxn16235_c), EC 2.7.8.28
   7,8-didemethyl-8-hydroxy-5-deazariboflavin + lactyl-(2)-diphospho-(5')-guanosine => 10-[(2S,3S,4R)-5-{[(1S)-1-carboxylatoethyl phosphonato]oxy}-2,3,4-trihydroxypentyl]-8-hydroxy- 2,4-dioxo-2H,3H,4H,10H-pyrimido[4,5-b]quinolin-3-ide + H+ + GMP  (cytosol)
   Genes: msi:Msm_0974

2. Fructose-Bisphosphate Aldolase, Putative (rxn31335_c), EC 4.1.2.13
   Glycerone-phosphate + Glyceraldehyde3-phosphate <=> D-fructose-1,6-bisphosphate  (cytosol)
   Genes: lrh:LGG_00524 or lrl:LC705_00412 or lro:LOCK900_0428 or lrl:LC705_00403 or lro:LOCK900_0376 or lro:LOCK900_0382 or lrh:LGG_00193

3. Fructose-1,6-Bisphosphatase, Putative / D-Fructose-1,6-Bisphosphate 1-Phosphohydrolase, Putative / Fbpase, Putative (rxn31218_c), EC 3.1.3.11
   D-fructose-1,6-bisphosphate + H2O <=> Phosphate + D-fructose-6-phosphate  (cytosol)
   Genes: lro:LOCK900_1983

4. Phosphofructokinase (rxn34257_c), EC 2.7.1.11
   ATP + D-fructose-6-phosphate <=> ADP + H+ + D-fructose-1,6-bisphosphate  (cytosol)
   Genes: lrh:LGG_01374

5. D-Arabino-Hex-3-Ulose-6-Phosphate Isomerase (rxn03644_c), EC 5.3.1.27
   D-arabino-6-Phospho-hex-3-ulose <=> D-fructose-6-phosphate  (cytosol)
   Genes: lro:LOCK900_2137

6. S-FORMYLGLUTATHIONE-HYDROLASE-RXN (rxn38706_c), EC 3.1.2.12
   S-Formylglutathione + H2O <=> GSH + Formate + H+  (cytosol)
   Genes: ahg:AHOG_17100

7. 5,10-methylenetetrahydromethanopterin:glycine hydroxymethyltransferase (rxn15964_c), EC 2.1.2.-, 2.1.2.1
   H4MPT + L-Serine <=> 5,10-Methylenetetrahydromethanopterin + H2O + Glycine  (cytosol)
   Genes: lro:LOCK900_1138 or aji:C0Z10_10315